AGORA2 Campylobacter jejuni subsp jejuni DFVF1099: Cell wall biosynthesis
Organism: Campylobacter jejuni subsp jejuni DFVF1099
22 reactions and 16 genes.

- Acetyl-CoA + D-Glucosamine 1-phosphate => N-Acetyl-D-glucosamine 1-phosphate + CoA + H+ in the cytosol. glucosamine-1-phosphate N-acetyltransferase (EC 2.3.1.157), encoded by 691336.3.148_5_4.peg. MetaNetX MNXR2417.
- ATP + Ammonium + Undecaprenyl-diphospho-N-acetylmuramoyl-(N-acetylglucosamine)-L-alanyl-D-glutamyl-L-lysyl-D-alanyl-D-alanine => ADP + H+ + phosphate + Undecaprenyl-diphospho-N-acetylmuramoyl-(N-acetylglucosamine)-L-alanyl-D-glutaminyl-L-lysyl-D-alanyl-D-alanine in the cytosol. glutamine synthetase (uaaAgld) (EC 6.3.1.2), encoded by CSQ_RS07950. MetaNetX MNXR83019.
- Glycerol 3-phosphate + fa6coa,Iso-C16:0 CoA Isohexadecanoyl-CoA <=> 1-hexadecanoyl-sn-glycerol 3-phosphate + CoA in the cytosol. Hexadecanoyl(palmitoyl)-glycerol-3-phosphate O-acyltransferase, encoded by CSQ_RS02945 and CSQ_RS03085. MetaNetX MNXR80496.
- D-Glucosamine 1-phosphate <=> D-Glucosamine 6-phosphate in the cytosol. phosphoglucosamine mutase (EC 5.4.2.10), encoded by 691336.3.370_3.peg or 691336.3.609_3.peg. MetaNetX MNXR4183.
- Glycerol 3-phosphate + Stearoyl-CoA (n-C18:0CoA) => 1-octadecanoyl-sn-glycerol 3-phosphate + CoA in the cytosol. Stearoyl-glycerol-3-phosphate O-acyltransferase, encoded by CSQ_RS03085 and CSQ_RS02945. MetaNetX MNXR92341.
- Glycerol 3-phosphate + Tetradecanoyl-CoA (n-C14:0CoA) <=> 1-tetradecanoyl-sn-glycerol 3-phosphate + CoA in the cytosol. Tetradecanoyl-CoA(myristoyl)-glycerol-3-phosphate O-acyltransferase, encoded by CSQ_RS03085 and CSQ_RS02945. MetaNetX MNXR28660.
- dTDP-4-dehydro-6-deoxy-alpha-D-glucose(2-) => dTDP-4-dehydro-6-deoxy-L-mannose(2-) in the cytosol. DTDP-4-Dehydrorhamnose 3, 5-Epimerase (EC 5.1.3.13), encoded by CSQ_RS01675. MetaNetX MNXR74752.
- H+ + NADPH + UDP-N-acetyl-3-O-(1-carboxyvinyl)-D-glucosamine => NADP+ + UDP-N-acetylmuramate in the cytosol. UDP-N-acetylenolpyruvoylglucosamine reductase (EC 1.1.1.158), no gene assigned. MetaNetX MNXR55988.
- L-alanine + ATP + UDP-N-acetylmuramate => ADP + H+ + phosphate + UDP-N-acetylmuramoyl-L-alanine in the cytosol. UDP-N-acetylmuramoyl-L-alanine synthetase (EC 6.3.2.8), encoded by CSQ_RS02405. MetaNetX MNXR55986.
- ATP + D-Glutamate + UDP-N-acetylmuramoyl-L-alanine => ADP + H+ + phosphate + UDP-N-acetylmuramoyl-L-alanyl-D-glutamate in the cytosol. UDP-N-acetylmuramoyl-L-alanyl-D-glutamate synthetase (EC 6.3.2.9), encoded by CSQ_RS01420. MetaNetX MNXR5205.
- meso-2,6-Diaminoheptanedioate + ATP + UDP-N-acetylmuramoyl-L-alanyl-D-glutamate => ADP + H+ + phosphate + UDP-N-acetylmuramoyl-L-alanyl-D-gamma-glutamyl-meso-2,6-diaminopimelate in the cytosol. UDP-N-acetylmuramoyl-L-alanyl-D-glutamyl-meso-2,6-diaminopimelate synthetase (EC 6.3.2.13), encoded by CSQ_RS03880. MetaNetX MNXR5186.
- D-Alanyl-D-alanine + ATP + UDP-N-acetylmuramoyl-L-alanyl-D-gamma-glutamyl-meso-2,6-diaminopimelate => ADP + H+ + phosphate + UDP-N-acetylmuramoyl-L-alanyl-D-glutamyl-meso-2,6-diaminopimeloyl-D-alanyl-D-alanine in the cytosol. UDP-N-acetylmuramoyl-L-alanyl-D-glutamyl-meso-2,6-diaminopimeloyl-D-alanyl-D-alanine synthetase (EC 6.3.2.15), no gene assigned. MetaNetX MNXR5251.
- Undecaprenyl phosphate + UDP-N-acetylmuramoyl-L-alanyl-D-glutamyl-meso-2,6-diaminopimeloyl-D-alanyl-D-alanine => Undecaprenyl-diphospho-N-acetylmuramoyl-L-alanyl-D-glutamyl-meso-2,6-diaminopimeloyl-D-alanyl-D-alanine + UMP in the cytosol. phospho-N-acetylmuramoyl-pentapeptide-transferase (meso-2,6-diaminopimelate) (EC 2.7.8.13), encoded by CSQ_RS01415. MetaNetX MNXR4101.
- UDP-N-acetyl-alpha-D-glucosamine(2-) + Undecaprenyl-diphospho-N-acetylmuramoyl-L-alanyl-D-glutamyl-meso-2,6-diaminopimeloyl-D-alanyl-D-alanine => H+ + Undecaprenyl-diphospho-N-acetylmuramoyl-(N-acetylglucosamine)-L-ala-D-glu-meso-2,6-diaminopimeloyl-D-ala-D-ala + UDP in the cytosol. UDP-N-acetylglucosamine-N-acetylmuramyl-(pentapeptide)pyrophosphoryl-undecaprenol N-acetylglucosamine transferase (EC 2.4.1.227), encoded by CSQ_RS02485. MetaNetX MNXR55985.
- ATP + Ammonium + Undecaprenyl-diphospho-N-acetylmuramoyl-(N-acetylglucosamine)-L-ala-D-glu-meso-2,6-diaminopimeloyl-D-ala-D-ala => ADP + H+ + phosphate + Undecaprenyl-diphospho-N-acetylmuramoyl-(N-acetylglucosamine)-L-alanyl-D-glutaminyl-meso-2,6-diaminopimeloyl-D-alanyl-D-alanine in the cytosol. glutamine synthetase (uaagmda) (EC 6.3.1.2), encoded by CSQ_RS07950. MetaNetX MNXR83021.
- Peptidoglycan polymer (n-1 subunits) + H+ + Undecaprenyl-diphospho-N-acetylmuramoyl-(N-acetylglucosamine)-L-ala-D-glu-meso-2,6-diaminopimeloyl-D-ala-D-ala => Peptidoglycan polymer (n subunits) + CO2 + Undecaprenyl diphosphate in the cytosol. Peptidoglycan subunit synthesis, encoded by CSQ_RS06850. MetaNetX MNXR67415.
- H2O + Undecaprenyl diphosphate => H+ + phosphate + Undecaprenyl phosphate in the cytosol. undecaprenyl-diphosphatase (EC 3.6.1.27), encoded by CSQ_RS01520. MetaNetX MNXR55989.
- UDP-N-acetylmuramoyl-L-alanyl-gamma-D-glutamyl-L-lysyl-D-alanyl-D-alanine + Undecaprenyl phosphate => Undecaprenyl-diphospho-N-acetylmuramoyl-L-alanyl-gamma-D-glutamyl-L-lysyl-D-alanyl-D-alanine + UMP in the cytosol. phospho-N-acetylmuramoyl-pentapeptide-transferase (gamma-glutamate) (EC 2.7.8.13), encoded by CSQ_RS01415. MetaNetX MNXR55822.
- Undecaprenyl-diphospho-N-acetylmuramoyl-L-alanyl-gamma-D-glutamyl-L-lysyl-D-alanyl-D-alanine + UDP-N-acetyl-alpha-D-glucosamine(2-) => H+ + Undecaprenyl-diphospho-N-acetylmuramoyl-(N-acetylglucosamine)-L-alanyl-gamma-D-glutamyl-L-lysyl-D-alanyl-D-alanine + UDP in the cytosol. UDP-N-acetylglucosamine-N-acetylmuramyl-(pentapeptide)pyrophosphoryl-undecaprenol N-acetylglucosamine transferase (EC 2.4.1.227), encoded by CSQ_RS02485. MetaNetX MNXR55984.
- ATP + Ammonium + Undecaprenyl-diphospho-N-acetylmuramoyl-(N-acetylglucosamine)-L-alanyl-gamma-D-glutamyl-L-lysyl-D-alanyl-D-alanine => ADP + H+ + phosphate + Undecaprenyl-diphospho-N-acetylmuramoyl-(N-acetylglucosamine)-L-alanyl-D-isoglutaminyl-L-lysyl-D-alanyl-D-alanine in the cytosol. glutamine synthetase (uaaGgla) (EC 6.3.1.2), encoded by CSQ_RS07950. MetaNetX MNXR83020.
- Farnesyl diphosphate + 8 Isopentenyl diphosphate => 8 Diphosphate + Undecaprenyl diphosphate in the cytosol. Undecaprenyl diphosphate synthase (EC 2.5.1.31), encoded by CSQ_RS00720. MetaNetX MNXR55990.
- 2-Octaprenyl-6-methoxy-1,4-benzoquinone + S-Adenosyl-L-methionine => 2-Octaprenyl-3-methyl-6-methoxy-1,4-benzoquinone + S-Adenosyl-L-homocysteine + H+ in the cytosol. URFGTT (EC 2.1.1.-), encoded by 691336.3.72_13.peg. MetaNetX MNXR56039.

Genes: 691336.3.148_5_4.peg, CSQ_RS07950, CSQ_RS02945, CSQ_RS03085, CSQ_RS01415, CSQ_RS06850, 691336.3.370_3.peg, 691336.3.609_3.peg, CSQ_RS01675, CSQ_RS03880, CSQ_RS02485, CSQ_RS01420, CSQ_RS02405, CSQ_RS01520, CSQ_RS00720, 691336.3.72_13.peg